# Cardiolipin Biosynthesis CL(20:3(11Z,14Z,17Z)/18:4(6Z,9Z,12Z,15Z)/22:5(4Z,7Z,10Z,13Z,16Z)/20:5(5Z,8Z,11Z,14Z,17Z)) (SMP0244229)

Organism: Homo sapiens
Category: Metabolite Pathway / Metabolic

## Description
Cardiolipin (CL) is an important component of the inner mitochondrial membrane where it constitutes about 20% of the total lipid composition. It is essential for the optimal function of numerous enzymes that are involved in mitochondrial energy metabolism (Wikipedia). Cardiolipin biosynthesis occurs mainly in the mitochondria, but there also exists an alternative synthesis route for CDP-diacylglycerol that takes place in the endoplasmic reticulum. This second route may supplement this pathway. All membrane-localized enzymes are coloured dark green in the image. First, dihydroxyacetone phosphate (or glycerone phosphate) from glycolysis is used by the cytosolic enzyme glycerol-3-phosphate dehydrogenase [NAD(+)] to synthesize sn-glycerol 3-phosphate. Second, the mitochondrial outer membrane enzyme glycerol-3-phosphate acyltransferase esterifies an acyl-group to the sn-1 position of sn-glycerol 3-phosphate to form 1-acyl-sn-glycerol 3-phosphate (lysophosphatidic acid or LPA). Third, the enzyme 1-acyl-sn-glycerol-3-phosphate acyltransferase converts LPA into phosphatidic acid (PA or 1,2-diacyl-sn-glycerol 3-phosphate) by esterifying an acyl-group to the sn-2 position of the glycerol backbone. PA is then transferred to the inner mitochondrial membrane to continue cardiolipin synthesis. Fourth, magnesium-dependent phosphatidate cytidylyltransferase catalyzes the conversion of PA into CDP-diacylglycerol. Fifth, CDP-diacylglycerol--glycerol-3-phosphate 3-phosphatidyltransferase synthesizes phosphatidylglycerophosphate (PGP). Sixth, phosphatidylglycerophosphatase and protein-tyrosine phosphatase dephosphorylates PGP to form phosphatidylglycerol (PG). Last, cardiolipin synthase catalyzes the synthesis of cardiolipin by transferring a phosphatidyl group from a second CDP-diacylglycerol to PG. It requires a divalent metal cation cofactor.

## Proteins
Glycerol-3-phosphate dehydrogenase [NAD(+)], cytoplasmic (GPD1, P21695); 1-Acyl-sn-glycerol-3-phosphate acyltransferase epsilon (AGPAT5, Q9NUQ2); Phosphatidate cytidylyltransferase 2 (CDS2, O95674); CDP-diacylglycerol--glycerol-3-phosphate 3-phosphatidyltransferase, mitochondrial (PGS1, Q32NB8); Phosphatidylglycerophosphatase and protein-tyrosine phosphatase 1 (PTPMT1, Q8WUK0); Cardiolipin synthase (CRLS1, Q9UJA2); Glycerol-3-phosphate acyltransferase

## Genes in the diagram
GPAM

## Metabolites
Coenzyme A; Cytidine monophosphate; Cytidine triphosphate; Dihydroxyacetone phosphate; Eicosatrienoyl-CoA; Glycerol 3-phosphate; Hydrogen Ion; NAD; NADH; PG(16:0/16:0); Phosphate; Pyrophosphate; Stearidonoyl-CoA; Water

## Reactions among these elements
1. Dihydroxyacetone phosphate + NADH => Glycerol 3-phosphate + NAD; catalyst: Glycerol-3-phosphate dehydrogenase [NAD(+)], cytoplasmic (GPD1)

## References
PMID 16678169, PMID 21173190, PMID 22409430, PMID 18238778, PMID 16460752, PMID 24549054, PMID 7772607, PMID 14702039, PMID 17974005